One subsystem of Lactobacillus crispatus strain UMNLC13 (Tjmoutinho/Lactobacillus), a genome-scale metabolic model of Lactobacillus crispatus: 7 reactions and 4 genes.
The model file names no subsystems; reactions are grouped by the subsystem or pathway that their identifiers have in BiGG, VMH, KEGG or MetaCyc, so a group may be only a fragment of its pathway.

1. N6-Acetyl-LL-2,6-diaminoheptanedioate amidohydrolase, EC 3.5.1.47
   H2O + N-acetyl-LL-2,6-diaminopimelate <-> Acetate + LL-2,6-Diaminopimelate  (cytosol)
   Genes: 47770__SBML_DOTMSBML_DOT__peg_._1554

2. LL-2,6-Diaminoheptanedioate 2-epimerase, EC 5.1.1.7
   LL-2,6-Diaminopimelate <-> meso-2,6-Diaminopimelate  (cytosol)
   Genes: 47770__SBML_DOTMSBML_DOT__peg_._366

3. meso-2,6-diaminoheptanedioate carboxy-lyase (L-lysine-forming), EC 4.1.1.20
   H+ + meso-2,6-Diaminopimelate -> CO2 + L-Lysine  (cytosol)
   Genes: 47770__SBML_DOTMSBML_DOT__peg_._1552

4. UDP-N-acetylmuramoyl-L-alanyl-D-glutamate:(L)-meso-2,6-diaminoheptanedioate gamma-ligase (ADP-forming), EC 6.3.2.13
   ATP + meso-2,6-Diaminopimelate + UDP-N-acetylmuramoyl-L-alanyl-D-glutamate -> ADP + Phosphate + H+ + UDP-N-acetylmuramoyl-L-alanyl-D-gamma-glutamyl-meso-2-6-diaminopimelate  (cytosol)

5. UDP-N-acetylmuramoyl-L-alanyl-D-glutamyl-meso-2,6-diaminoheptanedioate:D-alanyl-D-alanine ligase(ADP-forming), EC 6.3.2.10, 6.3.2.15
   ATP + Ala-Ala + UDP-N-acetylmuramoyl-L-alanyl-D-gamma-glutamyl-meso-2-6-diaminopimelate -> ADP + Phosphate + H+ + UDP-N-acetylmuramoyl-L-alanyl-D-glutamyl-6-carboxy-L-lysyl-D-alanyl- D-alanine  (cytosol)

6. rxn03012, EC 3.5.99.-
   L-2-Amino-6-oxopimelate -> H2O + H+ + tetrahydrodipicolinate  (cytosol)

7. Acetyl-CoA:L-2,3,4,5-tetrahydrodipicolinate N2-acetyltransferase, EC 2.3.1.89
   H2O + Acetyl-CoA + tetrahydrodipicolinate <-> CoA + L-2-Acetamido-6-oxopimelate  (cytosol)
   Genes: 47770__SBML_DOTMSBML_DOT__peg_._1553

Subsystem: Lysine biosynthesis